One subsystem of 257309.4 (emmamglass/PATHGENN), a genome-scale metabolic model of Corynebacterium diphtheriae NCTC 13129: 18 reactions and 25 genes.
The model file names no subsystems; reactions are grouped by the subsystem or pathway that their identifiers have in BiGG, VMH, KEGG or MetaCyc, so a group may be only a fragment of its pathway.
The model names genes by KEGG entries, such as bbro:BAU06_04795. These are probably homologs, not this organism's own genes.

1. L-Arogenate hydro-lyase (decarboxylating), EC 4.2.1.51, 4.2.1.91
   Pretyrosine + H+ => H2O + CO2 + L-Phenylalanine  (cytosol)
   Genes: bbro:BAU06_04795 or cun:Cul210932_2191 or cdz:CD31A_2272 or pfe:PSF113_2563

2. ATP:shikimate 3-phosphotransferase, EC 2.7.1.71
   Shikimate + ATP <=> 3-phosphoshikimate + ADP + H+  (cytosol)
   Genes: cdd:CDCE8392_1245

3. 3-Phosphoshikimate 1-Carboxyvinyltransferase, EC 2.5.1.19
   Phosphoenolpyruvate + 3-phosphoshikimate => Phosphate + 5-O--1-Carboxyvinyl-3-phosphoshikimate  (cytosol)
   Genes: cdi:DIP0706

4. Chorismate Synthase, EC 4.2.3.5
   5-O--1-Carboxyvinyl-3-phosphoshikimate => Phosphate + Chorismate  (cytosol)
   Genes: cdi:DIP1345 or brv:CFK39_00005

5. ANS, EC 4.1.3.27
   L-Glutamine + Chorismate => Pyruvate + L-Glutamate + H+ + Anthranilate  (cytosol)
   Genes: cdi:DIP2352 or cdi:DIP2353

6. ANPRT, EC 2.4.2.18
   Anthranilate + PRPP => N-5-phosphoribosyl-anthranilate + PPi + H+  (cytosol)
   Genes: daa:AKL17_1428 or cdi:DIP2354

7. Pra Isomerase, EC 5.3.1.24
   N-5-phosphoribosyl-anthranilate <=> 1-(2-carboxyphenylamino)-1-deoxyribulose 5-phosphate  (cytosol)
   Genes: cdi:DIP2355

8. 1-(2-Carboxyphenylamino)-1-deoxy-D-ribulose-5-phosphate, EC 4.1.1.48
   1-(2-carboxyphenylamino)-1-deoxyribulose 5-phosphate + H+ => Indoleglycerol phosphate + H2O + CO2  (cytosol)
   Genes: cde:CDHC02_1442 or cdi:DIP2355

9. (1S,2R)-1-C-(Indol-3-Yl)Glycerol 3-Phosphate D-Glyceraldehyde-3-Phosphate-Lyase, EC 4.1.2.8, 4.2.1.20
   Indoleglycerol phosphate <=> indol + Glyceraldehyde3-phosphate  (cytosol)
   Genes: cdi:DIP2351 or cdi:DIP2361 or cdi:DIP2360

10. L-Serine hydro-lyase (adding indoleglycerol-phosphate), EC 4.2.1.122, 4.2.1.20
   L-Serine + indol => L-Tryptophan + H2O  (cytosol)
   Genes: cdi:DIP2351 or cdi:DIP2361 or cdi:DIP2360

11. Chorismate Pyruvate-Lyase (Amino-Accepting; Anthranilate-Forming), EC 4.1.3.27
   NH3 + Chorismate => H2O + Pyruvate + H+ + Anthranilate  (cytosol)
   Genes: cdi:DIP2352 or cdi:DIP2353

12. Chorismate Mutase, EC 5.4.99.5
   Chorismate => Prephenate  (cytosol)
   Genes: cdi:DIP0834

13. Prephenate Dehydratase, EC 4.2.1.51, 4.2.1.91
   Prephenate + H+ => Phenylpyruvate + H2O + CO2  (cytosol)
   Genes: bbro:BAU06_04795 or cun:Cul210932_2191 or cdz:CD31A_2272 or pfe:PSF113_2563

14. Prephenate Dehydrogenase, EC 1.3.1.12
   NAD + Prephenate => NADH + CO2 + p-hydroxyphenylpyruvate  (cytosol)
   Genes: cdi:DIP0245

15. Dahpsyn-Rxn.N, EC 2.5.1.54, 4.1.2.15
   H2O + Phosphoenolpyruvate + D-Erythrose4-phosphate => DAHP + Phosphate  (cytosol)
   Genes: cdi:DIP1616

16. 3-Dehydroquinate-Synthase-Rxn.D, EC 4.2.3.4
   DAHP => Phosphate + 5-Dehydroquinate  (cytosol)
   Genes: cdi:DIP1343

17. 3-DEHYDROQUINATE-DEHYDRATASE-RXN, EC 4.2.1.10
   5-Dehydroquinate <=> 3-Dehydroshikimate + H2O  (cytosol)
   Genes: cdi:DIP1342

18. Shikimate 5-Dehydrogenase, EC 1.1.1.25, 1.1.1.282
   NADP + Shikimate <=> NADPH + H+ + 3-Dehydroshikimate  (cytosol)
   Genes: ptp:RCA23_c30470 or cdi:DIP1347 or cdi:DIP1006

Genes: bbro:BAU06_04795, cun:Cul210932_2191, cdz:CD31A_2272, pfe:PSF113_2563, cdd:CDCE8392_1245, daa:AKL17_1428, cdi:DIP2354, cdi:DIP0245, cde:CDHC02_1442, cdi:DIP2355, cdi:DIP2352, cdi:DIP2353, cdi:DIP0834, cdi:DIP1342, cdi:DIP1345, brv:CFK39_00005, cdi:DIP1616, ptp:RCA23_c30470, cdi:DIP1347, cdi:DIP1006, cdi:DIP2351, cdi:DIP2361, cdi:DIP2360, cdi:DIP1343, cdi:DIP0706

Subsystem: Phenylalanine, tyrosine and tryptophan biosynthesis